Cardiolipin Biosynthesis CL(10:0/i-20:0/i-21:0/i-22:0) (PW184036)

Organism: Homo sapiens
Category: Metabolic

Summary
Cardiolipin (CL) is an important component of the inner mitochondrial membrane where it constitutes about 20% of the total lipid composition. It is essential for the optimal function of numerous enzymes that are involved in mitochondrial energy metabolism (Wikipedia). Cardiolipin biosynthesis occurs mainly in the mitochondria, but there also exists an alternative synthesis route for CDP-diacylglycerol that takes place in the endoplasmic reticulum. This second route may supplement this pathway. All membrane-localized enzymes are coloured dark green in the image. First, dihydroxyacetone phosphate (or glycerone phosphate) from glycolysis is used by the cytosolic enzyme glycerol-3-phosphate dehydrogenase [NAD(+)] to synthesize sn-glycerol 3-phosphate. Second, the mitochondrial outer membrane enzyme glycerol-3-phosphate acyltransferase esterifies an acyl-group to the sn-1 position of sn-glycerol 3-phosphate to form 1-acyl-sn-glycerol 3-phosphate (lysophosphatidic acid or LPA). Third, the enzyme 1-acyl-sn-glycerol-3-phosphate acyltransferase converts LPA into phosphatidic acid (PA or 1,2-diacyl-sn-glycerol 3-phosphate) by esterifying an acyl-group to the sn-2 position of the glycerol backbone. PA is then transferred to the inner mitochondrial membrane to continue cardiolipin synthesis. Fourth, magnesium-dependent phosphatidate cytidylyltransferase catalyzes the conversion of PA into CDP-diacylglycerol. Fifth, CDP-diacylglycerol--glycerol-3-phosphate 3-phosphatidyltransferase synthesizes phosphatidylglycerophosphate (PGP). Sixth, phosphatidylglycerophosphatase and protein-tyrosine phosphatase dephosphorylates PGP to form phosphatidylglycerol (PG). Last, cardiolipin synthase catalyzes the synthesis of cardiolipin by transferring a phosphatidyl group from a second CDP-diacylglycerol to PG. It requires a divalent metal cation cofactor.

Reactions among these elements
1. Dihydroxyacetone phosphate + NADH => Glycerol 3-phosphate + NAD; catalyst: Glycerol-3-phosphate dehydrogenase [NAD(+)], cytoplasmic (GPD1)
2. Decanoyl-CoA + Glycerol 3-phosphate => Coenzyme A + LysoPA(10:0/0:0); catalyst: Glycerol-3-phosphate acyltransferase (GPAM), glycerol-3-phosphate acyltransferase
3. LysoPA(10:0/0:0) + Isoeicosanoyl-CoA => Coenzyme A + PA(10:0/i-20:0); catalyst: 1-Acyl-sn-glycerol-3-phosphate acyltransferase epsilon

Proteins
Glycerol-3-phosphate dehydrogenase [NAD(+)], cytoplasmic (GPD1, P21695); 1-Acyl-sn-glycerol-3-phosphate acyltransferase epsilon (AGPAT5, Q9NUQ2); Phosphatidate cytidylyltransferase 2 (CDS2, O95674); CDP-diacylglycerol--glycerol-3-phosphate 3-phosphatidyltransferase, mitochondrial (PGS1, Q32NB8); Phosphatidylglycerophosphatase and protein-tyrosine phosphatase 1 (PTPMT1, Q8WUK0); Cardiolipin synthase (CRLS1, Q9UJA2); Glycerol-3-phosphate acyltransferase

Genes in the diagram
GPAM

Metabolites
CDP-DG(i-21:0/i-22:0); Coenzyme A; Cytidine monophosphate; Cytidine triphosphate; Decanoyl-CoA; Dihydroxyacetone phosphate; Glycerol 3-phosphate; Hydrogen Ion; Isoeicosanoyl-CoA; LysoPA(10:0/0:0); NAD; NADH; PA(10:0/i-20:0); PG(16:0/16:0); Phosphate; Pyrophosphate; Water

References
PMID 16678169, PMID 21173190, PMID 22409430, PMID 18238778, PMID 16460752